blankName (saracardoso/Metabolic_Models): Valine, leucine, and isoleucine metabolism
Organism: Homo sapiens
52 reactions and 48 genes.

1. MAR03747, EC 2.6.1.42
   AKG + valine -> 3-methyl-2-oxobutyrate + glutamate  (cytosol)
   Genes: BCAT1

2. Formation of 2-Hydroxy-Isovalerate, EC 1.1.1.27
   3-methyl-2-oxobutyrate + H+ + NADH <-> NAD+ + 2-Hydroxy-Isovalerate  (cytosol)
   Genes: (LDHB and LDHA) or LDHB or LDHA or UEVLD or LDHC or LDHAL6A or LDHAL6B
   Evidence: PMID 1429566

3. MAR03777, EC 2.6.1.42
   AKG + isoleucine -> 2-oxo-3-methylvalerate + glutamate  (cytosol)
   Genes: BCAT1

4. Formation of 2-Hydroxy-3-Methyl-Valerate, EC 1.1.1.27
   2-oxo-3-methylvalerate + H+ + NADH <-> NAD+ + 2-Hydroxy-3-Methyl-Valerate  (cytosol)
   Genes: (LDHB and LDHA) or LDHB or LDHA or UEVLD or LDHC or LDHAL6A or LDHAL6B
   Evidence: PMID 1429566

5. MAR04797, EC 1.2.1.3
   2-methyl-3-oxopropanoate + H2O + NAD+ -> 2 H+ + methylmalonate + NADH  (cytosol)
   Genes: ALDH3A2 or ALDH2 or ALDH1B1 or ALDH9A1 or ALDH7A1
   Evidence: PMID 10947204, 10989432, 1527093, 16683190, 8120000, 8155713, 8634152, 9787093 Closed in the default model.

6. MAR06923, EC 2.6.1.42, 2.6.1.6
   AKG + leucine -> 4-methyl-2-oxopentanoate + glutamate  (cytosol)
   Genes: BCAT1

7. MAR06924, EC 1.13.11.-
   4-methyl-2-oxopentanoate + O2 -> beta-hydroxy-beta-methylbutyrate + CO2  (cytosol)
   Genes: ALOXE3 or ALOX12B or IDO2
   Evidence: PMID 11027593, 11027593, 11027593, 11027593

8. MAR03769, EC 1.3.8.4
   3-methylcrotonyl-CoA + ubiquinol <-> isovaleryl-CoA + ubiquinone  (mitochondria)
   Genes: IVD
   Evidence: PMID 3597357, 9214289

9. MAR03773, EC 6.4.1.4
   3-methylcrotonyl-CoA + ATP + HCO3- -> 3-methylglutaconyl-CoA + ADP + H+ + Pi  (mitochondria)
   Genes: MCCC1 and MCCC2
   Evidence: PMID 11401427

10. MAR03775, EC 4.2.1.18
   3-methylglutaconyl-CoA + H2O <-> HMG-CoA  (mitochondria)
   Genes: AUH
   Evidence: PMID 3071703

11. Formation of 3-Methyl-Glutaconate
   3-methylglutaconyl-CoA + H2O -> CoA + H+ + 3-Methyl-Glutaconate  (mitochondria)
   Evidence: PMID 7603789 Closed in the default model.

12. MAR03790, EC 1.2.3.1
   2-methyl-3-oxopropanoate + H2O + O2 -> H+ + H2O2 + methylmalonate  (cytosol)
   Genes: AOX1
   Evidence: PMID 11569919, 16143537 Closed in the default model.

13. Glycine N-Acyltransferase, Phenylacetate, EC 2.3.1.13
   glycine + phenylacetyl-CoA -> CoA + H+ + Phenylacetylglycine_phacgly  (cytosol) Closed in the default model.

14. Formation of 3-Hydroxy-3-Methyl-Glutarate
   H2O + HMG-CoA -> CoA + H+ + 3-Hydroxy-3-Methyl-Glutarate  (cytosol)
   Evidence: PMID 11755680, 20470824

15. Formation of 3-Methyl-Glutarate
   H+ + NADPH + 3-Methyl-Glutaconate -> NADP+ + 3-Methyl-Glutarate  (cytosol)
   Evidence: PMID 20882351, 21050883 Closed in the default model.

16. Formation of 3-Hydroxy-Isovalerate
   H2O + 3-Hydroxyisovaleryl Coenzyme A -> CoA + H+ + 3-Hydroxyisovaleric Acid  (mitochondria)
   Evidence: PMID 4684367, 7116632 Closed in the default model.

17. MAR03206, EC 2.3.1.16
   2-methylacetoacetyl-CoA + CoA -> acetyl-CoA + propanoyl-CoA  (mitochondria)
   Genes: HADHA and HADHB and ACAA2
   Evidence: PMID 10064897, 1121274, 15043762, 2575092, 6378901, 7958339

18. Acetylation of Isoleucine
   acetyl-CoA + isoleucine -> CoA + H+ + Acetyl Isoleucine (Chemspider Id: 9964364)  (mitochondria)
   Evidence: PMID 24816252 Closed in the default model.

19. Acetylation of Leucine
   acetyl-CoA + leucine -> CoA + H+ + N-Acetylleucine  (mitochondria)
   Evidence: PMID 24816252 Closed in the default model.

20. MAR03208, EC 6.4.1.3
   ATP + HCO3- + propanoyl-CoA -> ADP + H+ + methylmalonyl-CoA + Pi  (mitochondria)
   Genes: PCCB and PCCA
   Evidence: PMID 2740237, 6765947

21. MAR03213, EC 5.1.99.1
   methylmalonyl-CoA -> (R)-methylmalonyl-CoA  (mitochondria)
   Genes: MCEE
   Evidence: PMID 11481338, 2862845, 3071715, 13934211, 11481338

22. MAR03215, EC 5.4.99.2
   (R)-methylmalonyl-CoA -> succinyl-CoA  (mitochondria)
   Genes: MMUT
   Evidence: PMID 2453061, 6124211, 9285782

23. MAR08787, EC 4.1.1.9
   H+ + methylmalonyl-CoA -> CO2 + propanoyl-CoA  (mitochondria)
   Genes: MLYCD

24. MAR03211, EC 1.3.8.7
   propanoyl-CoA + ubiquinone -> acrylyl-CoA + ubiquinol  (mitochondria)
   Genes: ACADM
   Evidence: PMID 10502673, 3597357, 4062874

25. MAR03796, EC 6.2.1.1, 6.2.1.17
   AMP + H+ + propanoyl-CoA -> CoA + propinol adenylate  (mitochondria)
   Genes: ACSS3 or ACSS2 or ACSS1
   Evidence: PMID 10843999, 1924964, 2009071, 2884217, 7341659 Closed in the default model.

26. (S)-Methylmalonyl Coenzyme A Hydrolase, EC 3.1.2.17
   H2O + methylmalonyl-CoA -> CoA + H+ + methylmalonate  (mitochondria)
   Evidence: PMID 3071714, 6885824 Closed in the default model.

27. MAR03763, EC 3.1.2.17, 1.2.1.18
   CoA + H+ + methylmalonate -> (R)-methylmalonyl-CoA + H2O  (mitochondria)
   Genes: ALDH6A1
   Evidence: PMID 3071714, 6885824

28. MAR03744, EC 2.6.1.42
   AKG + valine -> 3-methyl-2-oxobutyrate + glutamate  (mitochondria)
   Genes: BCAT2
   Evidence: PMID 12234469, 12504794, 8938168, 9681479, 974100

29. MAR03748, EC 1.2.1.25
   3-methyl-2-oxobutyrate + CoA + NAD+ -> CO2 + isobutyryl-CoA + NADH  (mitochondria)
   Genes: BCKDHB and TMEM91 and BCKDHA Closed in the default model.

30. MAR06417, EC 2.3.1.168
   CoA + S-(2-methylpropanoyl)-dihydrolipoamide <-> dihydrolipoamide + isobutyryl-CoA  (mitochondria)
   Genes: DBT
   Evidence: PMID 9665099, 2699399, 9665099, 2699399

31. MAR03751, EC 1.3.8.1, 1.3.99.12
   isobutyryl-CoA + ubiquinone -> methacrylyl-CoA + ubiquinol  (mitochondria)
   Genes: ACADS or ACADSB
   Evidence: PMID 12855692, 6401712, 6874697, 3597357

32. MAR03753, EC 4.2.1.17
   H2O + methacrylyl-CoA -> 3-hydroxyisobutyryl-CoA  (mitochondria)
   Genes: HADHA and EHHADH and ECHS1
   Evidence: PMID 10671535, 12467702

33. MAR03755, EC 3.1.2.4
   3-hydroxyisobutyryl-CoA + H2O -> 3-hydroxyisobutyrate + CoA + H+  (mitochondria)
   Genes: HIBCH
   Evidence: PMID 11580916, 8188708

34. MAR03757, EC 1.1.1.31, 1.1.1.35
   3-hydroxyisobutyrate + NAD+ -> 2-methyl-3-oxopropanoate + H+ + NADH  (mitochondria)
   Genes: HSD17B10 or HIBADH or HADH
   Evidence: PMID 10329704, 10989433, 16466957, 16794601, 6773478, 8313870, 8687463

35. MAR03761, EC 1.2.1.18
   2-methyl-3-oxopropanoate + CoA + NAD+ -> (R)-methylmalonyl-CoA + H+ + NADH  (mitochondria)
   Genes: ALDH6A1
   Evidence: PMID 10989432, 2768248

36. MAR03795, EC 1.2.1.27
   2-methyl-3-oxopropanoate + CoA + NAD+ -> CO2 + NADH + propanoyl-CoA  (mitochondria)
   Genes: ALDH6A1
   Evidence: PMID 10989432, 1527093, 2768248, 8120000

37. MAR08088, EC 2.6.1.22
   2-methyl-3-oxopropanoate + glutamate <-> AKG + L-3-amino-isobutanoate  (mitochondria)
   Genes: ABAT

38. MAR03778, EC 2.6.1.42
   AKG + isoleucine -> 2-oxo-3-methylvalerate + glutamate  (mitochondria)
   Genes: BCAT2
   Evidence: PMID 12234469, 12504794, 8938168, 9681479, 974100

39. MAR06419, EC 1.2.4.4
   2-oxo-3-methylvalerate + H+ + lipoamide -> CO2 + S-(2-methylbutanoyl)-dihydrolipoamide  (mitochondria)
   Genes: BCKDHB and TMEM91 and BCKDHA
   Evidence: PMID 11839747, 12387880, 15576032

40. MAR06420, EC 2.3.1.168
   CoA + S-(2-methylbutanoyl)-dihydrolipoamide -> 2-methylbutyryl-CoA + dihydrolipoamide  (mitochondria)
   Genes: DBT
   Evidence: PMID 1943690

41. MAR03783, EC 1.3.8.1, 1.3.99.12
   2-methylbutyryl-CoA + ubiquinone <-> tiglyl-CoA + ubiquinol  (mitochondria)
   Genes: ACADS or ACADSB
   Evidence: PMID 6401712

42. MAR03785, EC 4.2.1.17
   H2O + tiglyl-CoA -> (S)-3-hydroxy-2-methylbutyryl-CoA  (mitochondria)
   Genes: HADHA and EHHADH and ECHS1
   Evidence: PMID 10671535, 12467702

43. MAR03823, EC 1.1.1.178, 1.1.1.35
   (S)-3-hydroxy-2-methylbutyryl-CoA + NAD+ <-> 2-methylacetoacetyl-CoA + H+ + NADH  (mitochondria)
   Genes: HSD17B10 or HADH
   Evidence: PMID 10329704, 7639524, 8687463

44. Formation of 2-Methyl-3-Hydroxy-Butyrate
   (S)-3-hydroxy-2-methylbutyryl-CoA + H2O -> CoA + H+ + 2-Methyl-3-Hydroxy-Butyrate  (mitochondria)
   Evidence: PMID 10755375, 1861461, 8487503 Closed in the default model.

45. MAR03780, EC 1.2.1.25
   2-oxo-3-methylvalerate + CoA + NAD+ -> 2-methylbutyryl-CoA + CO2 + NADH  (mitochondria)
   Genes: BCKDHB and TMEM91 and BCKDHA Closed in the default model.

46. MAR03792, EC 2.6.1.22, 2.6.1.40
   2-methyl-3-oxopropanoate + glutamate <-> AKG + D-3-amino-isobutanoate  (mitochondria)
   Genes: AGXT2 or ABAT
   Evidence: PMID 5773299

47. MAR03765, EC 2.6.1.42, 2.6.1.6
   AKG + leucine -> 4-methyl-2-oxopentanoate + glutamate  (mitochondria)
   Genes: BCAT2
   Evidence: PMID 12234469, 12504794, 8938168, 9681479, 974100

48. MAR06421, EC 1.2.4.4
   4-methyl-2-oxopentanoate + H+ + lipoamide -> CO2 + S-(3-methylbutanoyl)-dihydrolipoamide  (mitochondria)
   Genes: BCKDHB and TMEM91 and BCKDHA
   Evidence: PMID 11839747, 12387880, 15576032

49. MAR06422, EC 2.3.1.168
   CoA + S-(3-methylbutanoyl)-dihydrolipoamide -> dihydrolipoamide + isovaleryl-CoA  (mitochondria)
   Genes: DBT
   Evidence: PMID 1943690

50. MAR03767, EC 1.2.1.25
   4-methyl-2-oxopentanoate + CoA + NAD+ -> CO2 + isovaleryl-CoA + NADH  (mitochondria)
   Genes: BCKDHB and TMEM91 and BCKDHA

51. MAR03759, EC 1.2.1.3, 1.2.3.1
   2-methyl-3-oxopropanoate + H2O + NAD+ -> 2 H+ + methylmalonate + NADH  (mitochondria)
   Genes: ALDH3A2 or ALDH2 or ALDH1B1 or AOX1 or ALDH9A1 or ALDH7A1
   Evidence: PMID 10947204, 10989432, 1527093, 16683190, 8120000, 8155713, 8634152, 9787093 Closed in the default model.

52. MAR06416, EC 1.2.4.4
   3-methyl-2-oxobutyrate + H+ + lipoamide -> CO2 + S-(2-methylpropanoyl)-dihydrolipoamide  (mitochondria)
   Genes: BCKDHB and TMEM91 and BCKDHA
   Evidence: PMID 11839747, 12387880, 15576032

Genes: HADHA, HADHB, ACAA2, PCCB, PCCA, ACADM, MCEE, MMUT, BCAT1, BCAT2, HSD17B10, HIBADH, HADH, ALDH6A1, ALDH3A2, ALDH2, ALDH1B1, ALDH9A1, ALDH7A1, DBT, BCKDHB, TMEM91, BCKDHA, ALOXE3, ALOX12B, IDO2, ABAT, MLYCD, ACADS, ACADSB, EHHADH, ECHS1, HIBCH, AOX1, IVD, MCCC1, MCCC2, AUH, AGXT2, ACSS3, ACSS2, ACSS1, LDHB, LDHA, UEVLD, LDHC, LDHAL6A, LDHAL6B